One subsystem of 2702.107 (emmamglass/bacterialvaginosis_interactions), a genome-scale metabolic model of Gardnerella vaginalis: 12 reactions and 13 genes.
The model file names no subsystems; reactions are grouped by the subsystem or pathway that their identifiers have in BiGG, VMH, KEGG or MetaCyc, so a group may be only a fragment of its pathway.
The model names genes by KEGG entries, such as gdj:Gdia_1396. These are probably homologs, not this organism's own genes.

- Chitobiose + H2O <=> 2 N-Acetyl-beta-D-glucosamine in the cytosol. chitobiose N-acetylglucosaminohydrolase (EC 3.2.1.52), encoded by gdj:Gdia_1396 or vig:BKP57_05100 or air:NCTC12972_01135 or acel:acsn021_26320.
- UDP-L-Ara4FN + H+ + Undecaprenylphosphate <=> Undecaprenyl phosphate alpha-L-Ara4FN + UDP in the cytosol. Udp-4-Deoxy-4-Formamido-L-Arabinose:Undecaprenyl-Phosphate 4-Deoxy-4-Formamido-L-Arabinosyltransferase (EC 2.4.2.-, 2.7.8.30), encoded by pmai:CF386_10915.
- UDP-MurNAc + NADP <=> NADPH + H+ + UDP-N-acetylglucosamine enolpyruvate in the cytosol. UDP-N-acetylmuramate:NADP+ oxidoreductase (EC 1.1.1.158, 1.3.1.98), encoded by gvh:HMPREF9231_0227.
- UDP-MurNAc + NAD <=> NADH + H+ + UDP-N-acetylglucosamine enolpyruvate in the cytosol. UDP-N-acetylmuramate:NADP+ oxidoreductase (EC 1.1.1.158, 1.3.1.98), encoded by gvh:HMPREF9231_0227.
- N-Acetyl-D-glucosamine 6-phosphate + H2O <=> Acetate + D-Glucosamine phosphate in the cytosol. N-Acetyl-D-glucosamine-6-phosphate amidohydrolase (EC 3.5.1.25), encoded by gvh:HMPREF9231_0061.
- H2O + D-Glucosamine phosphate <=> NH3 + 6-O-phosphonato-beta-D-fructofuranose in the cytosol. D-Glucosamine-6-Phosphate Aminohydrolase (Ketol Isomerizing) (EC 3.5.99.6), encoded by gvh:HMPREF9231_0060.
- Acetyl-CoA + D-Glucosamine phosphate => CoA + H+ + N-Acetyl-D-glucosamine 6-phosphate in the cytosol. Glucosamine-Phosphate N-Acetyltransferase (EC 2.3.1.4), encoded by taa:NMY3_00921.
- N-Acetyl-D-glucosamine 6-phosphate <=> N-Acetylmannosamine 6-phosphate in the cytosol. N-Acetyl-D-glucosamine 6-phosphate 2-epimerase (EC 5.1.3.9), encoded by gvg:HMPREF0421_20175.
- D-Glucosamine phosphate <=> D-Glucosamine1-phosphate in the cytosol. Phosphoglucosamine Mutase (EC 5.4.2.10), encoded by gvg:HMPREF0421_20430.
- D-Glucosamine1-phosphate + Acetyl-CoA => CoA + H+ + N-Acetyl-D-glucosamine1-phosphate in the cytosol. Glucosamine-1-Phosphate N-Acetyltransferase (EC 2.3.1.157), encoded by gvh:HMPREF9231_0599.
- N-Acetyl-D-glucosamine1-phosphate + UTP <=> PPi + UDP-N-acetylglucosamine in the cytosol. Udp-N-Acetylglucosamine Diphosphorylase (EC 2.7.7.23), encoded by gvh:HMPREF9231_0599.
- UDP-N-acetylglucosamine + Phosphoenolpyruvate => UDP-N-acetylglucosamine enolpyruvate + Phosphate in the cytosol. Phosphoenolpyruvate:Udp-N-Acetyl-D-Glucosamine 1-Carboxyvinyl-Transferase (EC 2.5.1.7), encoded by gvh:HMPREF9231_1225.

Genes: gvh:HMPREF9231_0061, gdj:Gdia_1396, vig:BKP57_05100, air:NCTC12972_01135, acel:acsn021_26320, gvg:HMPREF0421_20175, pmai:CF386_10915, gvh:HMPREF9231_1225, gvh:HMPREF9231_0227, gvh:HMPREF9231_0599, gvh:HMPREF9231_0060, taa:NMY3_00921, gvg:HMPREF0421_20430

Subsystem: Amino sugar and nucleotide sugar metabolism